A KEGG organism pathway
Organism: Bdellovibrio sp. KM01 (Prokaryotes > Bacteria > Bdellovibrionota > Bdellovibrio)
Genes are placed on KEGG's reference pathway by orthology. The organism may not use every step.

[Reactions]
- D-Glucose 1-phosphate => dTDP-glucose. dTTP + D-Glucose 1-phosphate <=> Diphosphate + dTDP-glucose (R02328, EC 2.7.7.24). Catalysed by glucose-1-phosphate thymidylyltransferase: rfbA (HW988_08545).
- dTDP-glucose => dTDP-4-oxo-6-deoxy-D-glucose. dTDP-glucose <=> dTDP-4-oxo-6-deoxy-D-glucose + H2O (R06513, EC 4.2.1.46). Catalysed by dTDP-glucose 4,6-dehydratase: rfbB (HW988_08540).

[Compounds on the reference map, across all species]
D-Glucose 1-phosphate; dTDP-glucose; dTDP-4-amino-4,6-dideoxy-D-glucose; Acarbose; dTDP-4-oxo-6-deoxy-D-glucose; Validamycin A; 2-epi-5-epi-Valiolone; 2-epi-5-epi-Valiolone 7-phosphate; 5-epi-Valiolone 7-phosphate; 5-epi-Valiolone; 2-Keto-5-epi-valiolone; Valienone; Valienone 7-phosphate; Salbostatin; Cetoniacytone A; Validoxylamine A; alpha-D-Sedoheptulopyranose 7-phosphate; Acarbose 7IV-phosphate; 5-epi-Valiolol 7-phosphate; 1-epi-Valienol 7-phosphate; 1,7-Diphospho-1-epi-valienol; NDP-1-epi-valienol 7-phosphate; dTDP-acarviose-7-phosphate; 1-epi-Valienol 1-phosphate; NDP-1-epi-valienol; Salbostatin 6'-phosphate; Validamine 7-phosphate; Validone 7-phosphate; Validoxylamine A 7'-phosphate; 2-Amino-5-epi-valiolone; 2-Aminovalienone; Cetoniacytone B; Validamycin B; Valienol 1-phosphate; GDP-valienol; Valienol 7-phosphate

Name of this pathway: Acarbose and validamycin biosynthesis - Bdellovibrio sp. KM01
KEGG pathway bdk00525
Class: Metabolism > Biosynthesis of other secondary metabolites

[Related pathways]
- Pentose phosphate pathway; Amino sugar and nucleotide sugar metabolism
